# Penicillin and cephalosporin biosynthesis - Pseudomonas sp. UW4
KEGG pathway ppuu00311
Organism: Pseudomonas sp. UW4 (Prokaryotes > Bacteria > other Gammaproteobacteria > Pseudomonas)
The steps and any description are KEGG's general ones. This genome's genes are matched to them by orthology.
Class: Metabolism > Biosynthesis of other secondary metabolites

[Reactions]
  Penicillin => 6-Aminopenicillanate. Penicillin + H2O <=> Carboxylate + 6-Aminopenicillanate (R02170, EC 3.5.1.11). Catalysed by penicillin G amidase: PputUW4_05192.

[Other genes on the map]
  PputUW4_01913: peptidase C45, acyl-coenzyme A/6-aminopenicillanic acid acyl-transferase [K19200]
